765963.4 (emmamglass/Bacterial_Pathogens_GENRE_Database): Starch and sucrose metabolism
Organism: Helicobacter pylori PeCan4
5 reactions and 4 genes.
The model file names no subsystems; reactions are grouped by the subsystem or pathway that their identifiers have in BiGG, VMH, KEGG or MetaCyc, so a group may be only a fragment of its pathway.
Gene identifiers with a prefix, such as slac:SKTS_32390, appear to be sequence matches in KEGG and can belong to other species.

reaction | equation | compartment | EC | gene rule | PMID
rxn05800_c: UDP-glucose:glycogen 4-alpha-D-glucosyltransferase | UDP -> UDP-glucose | cytosol | 2.4.1.11, 2.4.1.12, 2.4.1.168 | slac:SKTS_32390 | -
rxn01967_c: beta-D-Glucose 1-phosphate 1,6-phosphomutase | beta-D-Glucose 1-phosphate <-> beta-D-Glucose 6-phosphate | cytosol | 5.4.2.6 | dds:Ddes_2045 | -
rxn15075_c: Maltose-6'-phosphate 6-phosphoglucohydrolase | maltose-6-phosphate + H2O <-> ALPHA-D-GLUCOSE + 6-O-phosphonato-alpha-D-glucopyranose | cytosol | 3.2.1.122 | elp:P12B_c3817 | -
rxn15073_c: Alpha,Alpha-Trehalose-6-Phosphate Phosphoglucohydrolase | Trehalose 6-phosphate + H2O <-> ALPHA-D-GLUCOSE + 6-O-phosphonato-alpha-D-glucopyranose | cytosol | 3.2.1.122 | elp:P12B_c3817 | -
rxn38824_c: UDP glucuronic epimerase | UDPglucuronate <-> UDPgalacturonate | cytosol | 5.1.3.6 | deo:CAY53_10930 | -